Cardiolipin Biosynthesis CL(8:0/a-13:0/22:0/22:0) (SMP0347982)

Organism: Homo sapiens
Category: Metabolite Pathway / Metabolic

Description
Cardiolipin (CL) is an important component of the inner mitochondrial membrane where it constitutes about 20% of the total lipid composition. It is essential for the optimal function of numerous enzymes that are involved in mitochondrial energy metabolism (Wikipedia). Cardiolipin biosynthesis occurs mainly in the mitochondria, but there also exists an alternative synthesis route for CDP-diacylglycerol that takes place in the endoplasmic reticulum. This second route may supplement this pathway. All membrane-localized enzymes are coloured dark green in the image. First, dihydroxyacetone phosphate (or glycerone phosphate) from glycolysis is used by the cytosolic enzyme glycerol-3-phosphate dehydrogenase [NAD(+)] to synthesize sn-glycerol 3-phosphate. Second, the mitochondrial outer membrane enzyme glycerol-3-phosphate acyltransferase esterifies an acyl-group to the sn-1 position of sn-glycerol 3-phosphate to form 1-acyl-sn-glycerol 3-phosphate (lysophosphatidic acid or LPA). Third, the enzyme 1-acyl-sn-glycerol-3-phosphate acyltransferase converts LPA into phosphatidic acid (PA or 1,2-diacyl-sn-glycerol 3-phosphate) by esterifying an acyl-group to the sn-2 position of the glycerol backbone. PA is then transferred to the inner mitochondrial membrane to continue cardiolipin synthesis. Fourth, magnesium-dependent phosphatidate cytidylyltransferase catalyzes the conversion of PA into CDP-diacylglycerol. Fifth, CDP-diacylglycerol--glycerol-3-phosphate 3-phosphatidyltransferase synthesizes phosphatidylglycerophosphate (PGP). Sixth, phosphatidylglycerophosphatase and protein-tyrosine phosphatase dephosphorylates PGP to form phosphatidylglycerol (PG). Last, cardiolipin synthase catalyzes the synthesis of cardiolipin by transferring a phosphatidyl group from a second CDP-diacylglycerol to PG. It requires a divalent metal cation cofactor.

Reactions among these elements
1. Dihydroxyacetone phosphate + NADH => Glycerol 3-phosphate + NAD; catalysed by Glycerol-3-phosphate dehydrogenase [NAD(+)], cytoplasmic (GPD1)
2. Octanoyl-CoA + Glycerol 3-phosphate => Coenzyme A + LysoPA(8:0/0:0); catalysed by Glycerol-3-phosphate acyltransferase (GPAM)
3. LysoPA(8:0/0:0) + Anteisotridecanoyl-CoA => Coenzyme A + PA(8:0/a-13:0); catalysed by 1-Acyl-sn-glycerol-3-phosphate acyltransferase epsilon

Proteins
Glycerol-3-phosphate dehydrogenase [NAD(+)], cytoplasmic (GPD1, P21695); 1-Acyl-sn-glycerol-3-phosphate acyltransferase epsilon (AGPAT5, Q9NUQ2); Phosphatidate cytidylyltransferase 2 (CDS2, O95674); CDP-diacylglycerol--glycerol-3-phosphate 3-phosphatidyltransferase, mitochondrial (PGS1, Q32NB8); Phosphatidylglycerophosphatase and protein-tyrosine phosphatase 1 (PTPMT1, Q8WUK0); Cardiolipin synthase (CRLS1, Q9UJA2); Glycerol-3-phosphate acyltransferase

Genes in the diagram
GPAM

Metabolites
Anteisotridecanoyl-CoA; CDP-DG(22:0/22:0); Coenzyme A; Cytidine monophosphate; Cytidine triphosphate; Dihydroxyacetone phosphate; Glycerol 3-phosphate; Hydrogen Ion; LysoPA(8:0/0:0); NAD; NADH; Octanoyl-CoA; PA(8:0/a-13:0); PG(16:0/16:0); Phosphate; Pyrophosphate; Water

References
PMID 16678169, PMID 21173190, PMID 22409430, PMID 18238778, PMID 16460752, PMID 24549054, PMID 7772607, PMID 14702039, PMID 17974005